A KEGG organism pathway
Organism: Borreliella burgdorferi CA382 (Prokaryotes > Bacteria > Spirochaetota > Borreliella)
Derived from the reference map by orthology, which does not show that the pathway is active here.

[Reactions]
* Acetyl-CoA <=> Acetoacetyl-CoA. 2 Acetyl-CoA <=> CoA + Acetoacetyl-CoA (R00238, EC 2.3.1.9). Catalysed by acetyl-CoA C-acetyltransferase: L144_00545.
* Acetyl-CoA + Acetoacetyl-CoA => (S)-3-Hydroxy-3-methylglutaryl-CoA. (S)-3-Hydroxy-3-methylglutaryl-CoA + CoA <=> Acetyl-CoA + H2O + Acetoacetyl-CoA (R01978, EC 2.3.3.10). Catalysed by hydroxymethylglutaryl-CoA synthase: L144_03355.

This pathway is Valine, leucine and isoleucine degradation - Borreliella burgdorferi CA382.
KEGG pathway bbur00280
Class: Metabolism > Amino acid metabolism
